# Cardiolipin Biosynthesis CL(18:0/22:5(4Z,7Z,10Z,13Z,16Z)/20:5(5Z,8Z,11Z,14Z,17Z)/18:4(6Z,9Z,12Z,15Z)) (SMP0290882)

Organism: Mus musculus
Category: Metabolite Pathway / Metabolic

## Summary
Cardiolipin (CL) is an important component of the inner mitochondrial membrane where it constitutes about 20% of the total lipid composition. It is essential for the optimal function of numerous enzymes that are involved in mitochondrial energy metabolism (Wikipedia). Cardiolipin biosynthesis occurs mainly in the mitochondria, but there also exists an alternative synthesis route for CDP-diacylglycerol that takes place in the endoplasmic reticulum. This second route may supplement this pathway. All membrane-localized enzymes are coloured dark green in the image. First, dihydroxyacetone phosphate (or glycerone phosphate) from glycolysis is used by the cytosolic enzyme glycerol-3-phosphate dehydrogenase [NAD(+)] to synthesize sn-glycerol 3-phosphate. Second, the mitochondrial outer membrane enzyme glycerol-3-phosphate acyltransferase esterifies an acyl-group to the sn-1 position of sn-glycerol 3-phosphate to form 1-acyl-sn-glycerol 3-phosphate (lysophosphatidic acid or LPA). Third, the enzyme 1-acyl-sn-glycerol-3-phosphate acyltransferase converts LPA into phosphatidic acid (PA or 1,2-diacyl-sn-glycerol 3-phosphate) by esterifying an acyl-group to the sn-2 position of the glycerol backbone. PA is then transferred to the inner mitochondrial membrane to continue cardiolipin synthesis. Fourth, magnesium-dependent phosphatidate cytidylyltransferase catalyzes the conversion of PA into CDP-diacylglycerol. Fifth, CDP-diacylglycerol--glycerol-3-phosphate 3-phosphatidyltransferase synthesizes phosphatidylglycerophosphate (PGP). Sixth, phosphatidylglycerophosphatase and protein-tyrosine phosphatase dephosphorylates PGP to form phosphatidylglycerol (PG). Last, cardiolipin synthase catalyzes the synthesis of cardiolipin by transferring a phosphatidyl group from a second CDP-diacylglycerol to PG. It requires a divalent metal cation cofactor.

## Reactions among these elements
1. Dihydroxyacetone phosphate + NADH => Glycerol 3-phosphate + NAD; catalyst: Glycerol-3-phosphate dehydrogenase [NAD(+)], cytoplasmic (Gpd1)
2. LysoPA(18:0/0:0) + Osbondoyl-CoA => PA(18:0/22:5(4Z,7Z,10Z,13Z,16Z)) + Coenzyme A; catalyst: 1-Acyl-sn-glycerol-3-phosphate acyltransferase epsilon (Agpat5)
3. Cytidine triphosphate + PA(18:0/22:5(4Z,7Z,10Z,13Z,16Z)) => Pyrophosphate + CDP-DG(18:0/22:5(4Z,7Z,10Z,13Z,16Z)); catalyst: Phosphatidate cytidylyltransferase 2 (Cds2)
4. CDP-DG(18:0/22:5(4Z,7Z,10Z,13Z,16Z)) + Glycerol 3-phosphate => PGP(18:0/22:5(4Z,7Z,10Z,13Z,16Z)) + Cytidine monophosphate; catalyst: CDP-diacylglycerol--glycerol-3-phosphate 3-phosphatidyltransferase, mitochondrial (Pgs1)

## Proteins
Glycerol-3-phosphate dehydrogenase [NAD(+)], cytoplasmic (Gpd1, P13707); Glycerol-3-phosphate dehydrogenase [NAD(+)], cytoplasmic (Gpd1, Q5DTS5); 1-Acyl-sn-glycerol-3-phosphate acyltransferase epsilon (Agpat5, Q9D1E8); 1-acyl-sn-glycerol-3-phosphate acyltransferase epsilon (Agpat5, Q8CGN6); Phosphatidate cytidylyltransferase 2 (Cds2, Q99L43); Phosphatidate cytidylyltransferase 2 (Cds2, Q6NSU1); CDP-diacylglycerol--glycerol-3-phosphate 3-phosphatidyltransferase, mitochondrial (Pgs1, Q8BHF7); CDP-diacylglycerol--glycerol-3-phosphate 3-phosphatidyltransferase, mitochondrial (Pgs1, Q8R4R7); Phosphatidylglycerophosphatase and protein-tyrosine phosphatase 1 (Ptpmt1, Q66GT5); Phosphatidylglycerophosphatase and protein-tyrosine phosphatase 1 (Ptpmt1, Q9D622); Glycerol-3-phosphate acyltransferase; Cardiolipin synthase

## Genes in the diagram
Gpam, Crls1

## Metabolites
CDP-DG(18:0/22:5(4Z,7Z,10Z,13Z,16Z)); Coenzyme A; Cytidine monophosphate; Cytidine triphosphate; Dihydroxyacetone phosphate; Glycerol 3-phosphate; Heptadecanoyl-CoA; Hydrogen Ion; LysoPA(18:0/0:0); NAD; NADH; Osbondoyl-CoA; PA(18:0/22:5(4Z,7Z,10Z,13Z,16Z)); PG(16:0/16:0); PGP(18:0/22:5(4Z,7Z,10Z,13Z,16Z)); Phosphate; Pyrophosphate; Water

## References
PMID 3027100, PMID 3755721, PMID 3015943, PMID 1721057, PMID 16682971, PMID 16141072